# Cardiolipin Biosynthesis CL(14:1(11Z)/16:0/18:1(9Z)/22:1(9Z)) (PW010039)

Organism: Saccharomyces cerevisiae S288C
Source: YMDB

## Reactions of these enzymes among the pathway's metabolites
1. PA(14:1(11Z)/16:0) + Hydrogen Ion + Cytidine triphosphate => Pyrophosphate + CDP-DG(14:1(11Z)/16:0); enzyme: Phosphatidate cytidylyltransferase (CDS1), Phosphatidate cytidylyltransferase, mitochondrial (TAM41)
2. CDP-DG(14:1(11Z)/16:0) + Glycerol 3-phosphate => PGP(14:1(11Z)/16:0) + Hydrogen Ion + Cytidine monophosphate; enzyme: CDP-diacylglycerol--glycerol-3-phosphate 3-phosphatidyltransferase (PGS1)
3. PGP(14:1(11Z)/16:0) + Water => Phosphate + PG(14:1(11Z)/16:0); enzyme: Phosphatidylglycerophosphatase GEP4, mitochondrial (GEP4)
4. PG(14:1(11Z)/16:0) + CDP-DG(18:1(9Z)/22:1(9Z)) => Cytidine monophosphate + Hydrogen Ion + CL(14:1(11Z)/16:0/18:1(9Z)/22:1(9Z)); enzyme: Cardiolipin synthase (CRD1)
5. CL(14:1(11Z)/16:0/18:1(9Z)/22:1(9Z)) => 1-MLCL(0:0/16:0/16:0/16:0); enzyme: Cld1p (N1P9W4)
6. 2-MLCL(16:0/16:0/16:0/0:0) => CL(14:1(11Z)/16:0/18:1(9Z)/22:1(9Z)); enzyme: Taz1p (N1NWI7)

## Proteins
Probable 1-acyl-sn-glycerol-3-phosphate acyltransferase (SLC1, YDL052C, P33333); Glycerol-3-phosphate O-acyltransferase 1 (GPT1, YBL011W, P32784); Glycerol-3-phosphate O-acyltransferase 2 (GPT2, YKR067W, P36148); Lysophospholipid acyltransferase (ALE1, YOR175C, Q08548); CDP-diacylglycerol--glycerol-3-phosphate 3-phosphatidyltransferase (PGS1, YCL004W, P25578); Phosphatidate cytidylyltransferase (CDS1, YBR029C, P38221); Cardiolipin synthase (CRD1, YDL142C, Q07560); Lipase 5 (TGL5, YOR081C, Q12043); Lipase 4 (TGL4, YKR089C, P36165); Phosphatidylglycerophosphatase GEP4, mitochondrial (GEP4, YHR100C, P38812); Taz1p (N1NWI7); Cld1p (N1P9W4); Mitochondrial distribution and morphology protein 35 (MDM35, YKL053C-A, O60200); Mitochondrial distribution and morphology protein 10 (MDM10, YAL010C, P18409); Maintenance of mitochondrial morphology protein 1 (MMM1, YLL006W, P41800); Mitochondrial distribution and morphology protein 34 (MDM34, YGL219C, P53083); Phosphatidate cytidylyltransferase, mitochondrial (TAM41, YGR046W, P53230); Protein UPS1, mitochondrial (UPS1, YLR193C, Q05776); Lysophosphatidic acid:oleoyl-CoA acyltransferase 1 (LOA1, YPR139C, Q06508); Mitochondrial distribution and morphology protein 12 (MDM12, YOL009C, Q92328)

## Metabolites
Coenzyme A; Glycerol 3-phosphate; Pyrophosphate; LPA(16:0/0:0); Cytidine triphosphate; Palmityl-CoA; Dihydroxyacetone phosphate; Cytidine monophosphate; NADPH; NADP; hexadec-2-enoyl-CoA; palmitoyl-CoA; hydron; water; phosphate; PA(16:0/16:1(9Z)); CL(14:1(11Z)/16:0/18:1(9Z)/22:1(9Z)); 1-MLCL(0:0/16:0/16:0/16:0); 2-MLCL(16:0/16:0/16:0/0:0); CDP-DG(14:1(11Z)/16:0); CDP-DG(18:1(9Z)/22:1(9Z)); PA(14:1(11Z)/16:0); PGP(14:1(11Z)/16:0); PG(14:1(11Z)/16:0); Glycerone phosphate